One subsystem of KBase model GCF_000300455.3, a genome-scale metabolic model of Kosakonia sacchari SP1: 17 reactions and 22 genes.
The model file names no subsystems; reactions are grouped by the subsystem or pathway that their identifiers have in BiGG, VMH, KEGG or MetaCyc, so a group may be only a fragment of its pathway.

1. L-Aspartic acid:oxygen oxidoreductase (deaminating), EC 1.4.3.16, 1.4.3.2
   H2O + O2 + L-Aspartate -> NH3 + H2O2 + Oxaloacetate  (cytosol)
   Genes: nadB [C813_RS29000]

2. L-Aspartate:2-oxoglutarate aminotransferase, EC 2.6.1.1
   2-Oxoglutarate + L-Aspartate <-> L-Glutamate + Oxaloacetate  (cytosol)
   Genes: pdxR [C813_RS40475] and pdxR [C813_RS29765] and pdxR [C813_RS35080] and C813_RS37735 and C813_RS34160

3. L-glutamine:D-fructose-6-phosphate isomerase (deaminating), EC 2.6.1.16
   L-Glutamine + D-fructose-6-phosphate <-> L-Glutamate + D-Glucosamine phosphate  (cytosol)
   Genes: glmS [C813_RS46040]

4. (S)-1-pyrroline-5-carboxylate:NAD+ oxidoreductase, EC 1.5.1.12
   2 H2O + NAD + 1-Pyrroline-5-carboxylate <-> NADH + L-Glutamate + H+  (cytosol)
   Genes: putA [C813_RS37360]

5. 4-Aminobutanoate:2-oxoglutarate aminotransferase, EC 2.6.1.19
   2-Oxoglutarate + GABA <-> L-Glutamate + 4-Oxobutanoate  (cytosol)
   Genes: C813_RS24360

6. L-Glutamate:ammonia ligase (ADP-forming), EC 6.3.1.2
   ATP + NH3 + L-Glutamate -> ADP + Phosphate + L-Glutamine + H+  (cytosol)
   Genes: glnA [C813_RS45820]

7. L-aspartate:L-glutamine amido-ligase (AMP-forming), EC 6.3.5.4
   H2O + ATP + L-Aspartate + L-Glutamine -> PPi + AMP + L-Glutamate + 2 H+ + L-Asparagine  (cytosol)
   Genes: asnB [C813_RS39250]

8. L-Glutamate:NADP+ oxidoreductase (deaminating), EC 1.4.1.3, 1.4.1.4
   H2O + NADP + L-Glutamate <-> NADPH + NH3 + 2-Oxoglutarate + H+  (cytosol)
   Genes: gdhA [C813_RS36165]

9. L-Glutamate:NADP+ oxidoreductase (transaminating), EC 1.4.1.13
   NADP + 2 L-Glutamate <-> NADPH + 2-Oxoglutarate + L-Glutamine + H+  (cytosol)
   Genes: aegA [C813_RS29560] and C813_RS25410 and gltB [C813_RS25415]

10. L-Glutamine amidohydrolase, EC 3.5.1.2, 3.5.1.38, 6.3.5.4
   H2O + L-Glutamine -> NH3 + L-Glutamate  (cytosol)
   Genes: glsB [C813_RS35120]

11. L-glutamate 1-carboxy-lyase (4-aminobutanoate-forming), EC 4.1.1.15
   L-Glutamate + H+ -> CO2 + GABA  (cytosol)
   Genes: C813_RS28390

12. Succinate-semialdehyde:NAD+ oxidoreductase, EC 1.2.1.16, 1.2.1.24
   H2O + NAD + 4-Oxobutanoate -> NADH + Succinate + 2 H+  (cytosol)
   Genes: sad [C813_RS35130] and C813_RS42725

13. L-Aspartate:ammonia ligase (AMP-forming), EC 6.3.1.1, 6.3.5.4
   ATP + NH3 + L-Aspartate -> PPi + AMP + 2 H+ + L-Asparagine  (cytosol)
   Genes: asnA [C813_RS45960]

14. L-Alanine:glyoxylate aminotransferase, EC 2.6.1.44
   L-Alanine + Glyoxalate <-> Pyruvate + Glycine  (cytosol)
   Genes: C813_RS41310

15. L-Citrulline:L-aspartate ligase (AMP-forming), EC 6.3.4.5
   ATP + L-Aspartate + Citrulline <-> PPi + AMP + 2 H+ + L-Argininosuccinate  (cytosol)
   Genes: argG [C813_RS25625]

16. 2-(Nomega-L-arginino)succinate arginine-lyase (fumarate-forming), EC 4.3.2.1
   L-Argininosuccinate <-> L-Arginine + Fumarate  (cytosol)
   Genes: argH [C813_RS45405]

17. L-Aspartate ammonia-lyase, EC 3.5.1.38, 4.3.1.1
   L-Aspartate <-> NH3 + Fumarate  (cytosol)
   Genes: aspA [C813_RS43835]

Subsystem: Alanine, aspartate and glutamate metabolism